One subsystem of GCA_001077535.2 (dienerlab/2026_strain_course), a genome-scale metabolic model of an organism or community that the file does not name: 13 reactions and 9 genes.

1. Acetyl-CoA carbon-dioxide ligase, EC 2.1.3.15
   Acetyl-CoA + carboxybiotin → Malonyl-CoA + BIOT  (cytosol)
   Genes: CP011968_1_1876 and CP011968_1_1877

2. Malonyl-CoA:[acyl-carrier-protein] S-malonyltransferase, EC 2.3.1.39
   Malonyl-CoA + ACP → CoA + Malonyl-acyl-carrierprotein-  (cytosol)
   Genes: CP011968_1_1128 or CP011968_1_1129 or CP011968_1_2815 or CP011968_1_847

3. Octanoyl-[acyl-carrier protein]:malonyl-[acyl-carrier-protein] C-acyltransferase (decarboxylating), EC 2.3.1.180
   H+ + Octanoyl-ACP + Malonyl-acyl-carrierprotein- → CO2 + 3-oxodecanoyl-acp + ACP  (cytosol)
   Genes: CP011968_1_1126 or CP011968_1_1129 or CP011968_1_1131 or CP011968_1_2815 or CP011968_1_847

4. acetyl-CoA:[acyl-carrier-protein] S-acetyltransferase, EC 2.3.1.180
   Acetyl-CoA + ACP ⇌ CoA + Acetyl-ACP  (cytosol)
   Genes: CP011968_1_1126 or CP011968_1_1129 or CP011968_1_2815 or CP011968_1_847

5. Acyl-[acyl-carrier-protein]:malonyl-[acyl-carrier-protein] C-acyltransferase (decarboxylating), EC 2.3.1.180
   H+ + Malonyl-acyl-carrierprotein- + Acetyl-ACP → CO2 + Acetoacetyl-ACP + ACP  (cytosol)
   Genes: CP011968_1_1126 or CP011968_1_1129 or CP011968_1_1131 or CP011968_1_2815 or CP011968_1_847

6. Tetradecanoyl-[acyl-carrier protein]:malonyl-[acyl-carrier-protein] C-acyltransferase (decarboxylating), EC 2.3.1.180
   H+ + Myristoyl-ACP + Malonyl-acyl-carrierprotein- → CO2 + 3-oxohexadecanoyl-acp + ACP  (cytosol)
   Genes: CP011968_1_1126 or CP011968_1_1129 or CP011968_1_1131 or CP011968_1_2815 or CP011968_1_847

7. dodecanoyl-[acyl-carrier-protein]:malonyl-[acyl-carrier-protein] C-acyltransferase (decarboxylating), EC 2.3.1.180
   H+ + Dodecanoyl-ACP + Malonyl-acyl-carrierprotein- → CO2 + 3-oxotetradecanoyl-acp + ACP  (cytosol)
   Genes: CP011968_1_1126 or CP011968_1_1129 or CP011968_1_1131 or CP011968_1_2815 or CP011968_1_847

8. butyryl-[acyl-carrier protein]:malonyl-[acyl-carrier-protein] C-acyltransferase (decarboxylating), EC 2.3.1.180
   H+ + Butyryl-ACP + Malonyl-acyl-carrierprotein- → CO2 + 3-Oxohexanoyl-[acp] + ACP  (cytosol)
   Genes: CP011968_1_1126 or CP011968_1_1129 or CP011968_1_1131 or CP011968_1_2815 or CP011968_1_847

9. Decanoyl-[acyl-carrier protein]:malonyl-[acyl-carrier-protein] C-acyltransferase (decarboxylating), EC 2.3.1.180
   H+ + Decanoyl-ACP + Malonyl-acyl-carrierprotein- → CO2 + 3-oxododecanoyl-acp + ACP  (cytosol)
   Genes: CP011968_1_1126 or CP011968_1_1129 or CP011968_1_1131 or CP011968_1_2815 or CP011968_1_847

10. hexanoyl-[acyl-carrier protein]:malonyl-[acyl-carrier-protein] C-acyltransferase (decarboxylating), EC 2.3.1.180
   H+ + Hexanoyl-ACP + Malonyl-acyl-carrierprotein- → CO2 + 3-oxooctanoyl-acp + ACP  (cytosol)
   Genes: CP011968_1_1126 or CP011968_1_1129 or CP011968_1_1131 or CP011968_1_2815 or CP011968_1_847

11. beta-ketoacyl-ACP synthase (2), EC 2.3.1.180
   H+ + Acetyl-CoA + Malonyl-acyl-carrierprotein- → CO2 + CoA + Acetoacetyl-ACP  (cytosol)
   Genes: CP011968_1_1126

12. Acetyl-CoA:carbon-dioxide ligase (ADP-forming), EC 2.1.3.15
   Acetyl-CoA + Carboxybiotin-carboxyl-carrier protein → Malonyl-CoA + Holo-[carboxylase]  (cytosol)
   Genes: CP011968_1_1876 and CP011968_1_1877

13. dTDP-4-amino-4,6-dideoxy-D-glucose acetyltransferase, EC 4.6.1.12
   Acetyl-CoA + dTDP-4-amino-4,6-dideoxy-D-galactose → H+ + CoA + dTDP-4-acetamido-4,6-dideoxy-D-galactose  (cytosol)
   Genes: CP011968_1_1128 or CP011968_1_51

Genes: CP011968_1_1876, CP011968_1_1877, CP011968_1_1126, CP011968_1_1129, CP011968_1_1131, CP011968_1_2815, CP011968_1_847, CP011968_1_1128, CP011968_1_51

Subsystem: fatty acid biosynthesis initiation I